One subsystem of SRR9275450.asm1 (Gibbons-Lab/2021_microbiome_course_data), a genome-scale metabolic model of an organism or community that the file does not name: 73 reactions and 1 gene.
The model file names no subsystems; reactions are grouped by the subsystem or pathway that their identifiers have in BiGG, VMH, KEGG or MetaCyc, so a group may be only a fragment of its pathway.

1. 3R  3 Hydroxyacyl CoANADP oxidoreductase
   3 oxo 4Z decenoyl CoA + H+ + NADPH <-> 3 Hydroxy 4Z decenoyl CoA + NADP+  (cytosol)

2. 3 hydroxyacyl Coa dehydratase   R  3 hydroxy  4Z  decenyl CoA
   3 Hydroxy 4Z decenoyl CoA <-> 2 trans 4 cis decadienoyl CoA + H2O  (cytosol)

3. R hydroxy phenyl acyl CoA thioesterase  C101
   3 Hydroxy 4Z decenoyl CoA + H2O -> 3 Hydroxy 4Z decenic acid + CoA + H+  (cytosol)
   Genes: k141_49_61

4. R 3 Hydroxyacid Acyl CoA Synthetase  C101
   3 Hydroxy 4Z decenic acid + ATP + CoA -> 3 Hydroxy 4Z decenoyl CoA + AMP + Diphosphate  (cytosol)

5. R  Hydroxyacyl CoANADP oxidoreductase
   3 oxo 5Z tetradecenyl CoA + H+ + NADPH <-> 3 hydroxy 5Z tetradecenyl CoA + NADP+  (cytosol)

6. 3 hydroxyacyl Coa dehydratase   3R  3 hydroxy  5Z  tetradecenyl CoA
   3 hydroxy 5Z tetradecenyl CoA <-> H2O + Trans cis tetradeca 2 5 dienoyl CoA  (cytosol)

7. R hydroxy acyl CoA thioesterase  C141
   3 hydroxy 5Z tetradecenyl CoA + H2O -> 3 hydroxy 5Z tetradecenic acid + CoA + H+  (cytosol)
   Genes: k141_49_61

8. R 3 Hydroxyacid Acyl CoA Synthetase  C141
   3 hydroxy 5Z tetradecenic acid + ATP + CoA -> 3 hydroxy 5Z tetradecenyl CoA + AMP + Diphosphate  (cytosol)

9. 3R  3 Hydroxyacyl CoANADP oxidoreductase
   3 oxoheptanoyl CoA + H+ + NADPH <-> 3 Hydroxyheptanoyl CoA + NADP+  (cytosol)

10. 3 hydroxyacyl Coa dehydratase   3R  3 hydroxyheptanoyl CoA
   3 Hydroxyheptanoyl CoA <-> H2O + Hep 2 enoyl CoA  (cytosol)

11. R hydroxy acyl CoA thioesterase  C70
   3 Hydroxyheptanoyl CoA + H2O -> 3 hydroxyheptanoic acid + CoA + H+  (cytosol)
   Genes: k141_49_61

12. R 3 Hydroxyacid Acyl CoA Synthetase  C70
   3 hydroxyheptanoic acid + ATP + CoA -> 3 Hydroxyheptanoyl CoA + AMP + Diphosphate  (cytosol)

13. 3R  3 Hydroxyacyl CoANADP oxidoreductase
   3 Oxononanoyl CoA + H+ + NADPH <-> 3 Hydroxynonanoyl CoA + NADP+  (cytosol)

14. 3 hydroxyacyl Coa dehydratase   3R  3 hydroxynonanoyl CoA
   3 Hydroxynonanoyl CoA <-> H2O + Nona 2 enoyl CoA  (cytosol)

15. R hydroxy acyl CoA thioesterase  C90
   3 Hydroxynonanoyl CoA + H2O -> 3 hydroxynonanoic acid + CoA + H+  (cytosol)
   Genes: k141_49_61

16. R 3 Hydroxyacid Acyl CoA Synthetase  C90
   3 hydroxynonanoic acid + ATP + CoA -> 3 Hydroxynonanoyl CoA + AMP + Diphosphate  (cytosol)

17. R  Hydroxyacyl CoANADP oxidoreductase
   3 Oxophenyldecanoyl CoA + H+ + NADPH <-> 3 Hydroxyphenyldecanoyl CoA + NADP+  (cytosol)

18. 3 hydroxyacyl Coa dehydratase   3R  3 hydroxyphenyldecanoyl CoA
   3 Hydroxyphenyldecanoyl CoA <-> H2O + Phenyl deca 2 enoyl CoA  (cytosol)

19. R hydroxy phenyl acyl CoA thioesterase  Phenyl C100
   3 Hydroxyphenyldecanoyl CoA + H2O -> 3 Hydroxy 10 phenyldecanoic acid + CoA + H+  (cytosol)
   Genes: k141_49_61

20. R 3 Hydroxyacid Acyl CoA Synthetase  Phenyl C100
   3 Hydroxy 10 phenyldecanoic acid + ATP + CoA -> 3 Hydroxyphenyldecanoyl CoA + AMP + Diphosphate  (cytosol)

21. R  Hydroxyacyl CoANADP oxidoreductase
   3 Oxophenylbutanoyl CoA + H+ + NADPH <-> 3 Hydroxyphenylbutanoyl CoA + NADP+  (cytosol)

22. 3 hydroxyacyl Coa dehydratase   3R  3 hydroxyphenylbutanoyl CoA
   3 Hydroxyphenylbutanoyl CoA <-> H2O + 4 Phenyl but 2 enoyl CoA  (cytosol)

23. R hydroxy phenyl acyl CoA thioesterase  Phenyl C40
   3 Hydroxyphenylbutanoyl CoA + H2O -> 3 Hydroxyphenylbutanoic acid + CoA + H+  (cytosol)
   Genes: k141_49_61

24. R 3 Hydroxyacid Acyl CoA Synthetase  Phenyl C40
   3 Hydroxyphenylbutanoic acid + ATP + CoA -> 3 Hydroxyphenylbutanoyl CoA + AMP + Diphosphate  (cytosol)

25. R  Hydroxyacyl CoANADP oxidoreductase
   3 Oxophenylpentanoyl CoA + H+ + NADPH <-> 3 Hydroxyphenylpentanoyl CoA + NADP+  (cytosol)

26. 3 hydroxyacyl Coa dehydratase   3R  3 hydroxyphenylpentanoyl CoA
   3 Hydroxyphenylpentanoyl CoA <-> H2O + Phenyl pent 2 enoyl CoA  (cytosol)

27. R hydroxy phenyl acyl CoA thioesterase  Phenyl C50
   3 Hydroxyphenylpentanoyl CoA + H2O -> 3 Hydroxy 5 phenylpentanoic acic + CoA + H+  (cytosol)
   Genes: k141_49_61

28. R 3 Hydroxyacid Acyl CoA Synthetase  Phenyl C50
   3 Hydroxy 5 phenylpentanoic acic + ATP + CoA -> 3 Hydroxyphenylpentanoyl CoA + AMP + Diphosphate  (cytosol)

29. R  Hydroxyacyl CoANADP oxidoreductase
   3 Oxophenylhexanoyl CoA + H+ + NADPH <-> 3 Hydroxyphenylhexanoyl CoA + NADP+  (cytosol)

30. 3 hydroxyacyl Coa dehydratase   3R  3 hydroxyphenylhexanoyl CoA
   3 Hydroxyphenylhexanoyl CoA <-> H2O + Phenyl hexa 2 enoyl CoA  (cytosol)

31. R hydroxy phenyl acyl CoA thioesterase  Phenyl C60
   3 Hydroxyphenylhexanoyl CoA + H2O -> 3 Hydroxy 6 phenylhexanoic acid + CoA + H+  (cytosol)
   Genes: k141_49_61

32. R 3 Hydroxyacid Acyl CoA Synthetase  Phenyl C60
   3 Hydroxy 6 phenylhexanoic acid + ATP + CoA -> 3 Hydroxyphenylhexanoyl CoA + AMP + Diphosphate  (cytosol)

33. R  Hydroxyacyl CoANADP oxidoreductase
   3 Oxophenylheptanoyl CoA + H+ + NADPH <-> 3 Hydroxyphenylheptanoyl CoA + NADP+  (cytosol)

34. 3 hydroxyacyl Coa dehydratase   3R  3 hydroxyphenylheptanoyl CoA
   3 Hydroxyphenylheptanoyl CoA <-> H2O + Phenyl hepta 2 enoyl CoA  (cytosol)

35. R hydroxy phenyl acyl CoA thioesterase  Phenyl C70
   3 Hydroxyphenylheptanoyl CoA + H2O -> 3 Hydroxy 7 phenylheptanoic acid + CoA + H+  (cytosol)
   Genes: k141_49_61

36. R 3 Hydroxyacid Acyl CoA Synthetase  Phenyl C70
   3 Hydroxy 7 phenylheptanoic acid + ATP + CoA -> 3 Hydroxyphenylheptanoyl CoA + AMP + Diphosphate  (cytosol)

37. R  Hydroxyacyl CoANADP oxidoreductase
   3 Oxophenyloctanoyl CoA + H+ + NADPH <-> 3 Hydroxyphenyloctanoyl CoA + NADP+  (cytosol)

38. 3 hydroxyacyl Coa dehydratase   3R  3 hydroxyphenyloctanoyl CoA
   3 Hydroxyphenyloctanoyl CoA <-> H2O + Phenyl octa 2 enoyl CoA  (cytosol)

39. R hydroxy phenyl acyl CoA thioesterase  Phenyl C80
   3 Hydroxyphenyloctanoyl CoA + H2O -> 3 Hydroxy 8 phenyloctanoic acid + CoA + H+  (cytosol)
   Genes: k141_49_61

40. R 3 Hydroxyacid Acyl CoA Synthetase  Phenyl C80
   3 Hydroxy 8 phenyloctanoic acid + ATP + CoA -> 3 Hydroxyphenyloctanoyl CoA + AMP + Diphosphate  (cytosol)

41. R  Hydroxyacyl CoANADP oxidoreductase
   3 Oxophenylnonanoyl CoA + H+ + NADPH <-> 3 Hydroxyphenylnonanoyl CoA + NADP+  (cytosol)

42. 3 hydroxyacyl Coa dehydratase   3R  3 hydroxyphenylnonanoyl CoA
   3 Hydroxyphenylnonanoyl CoA <-> H2O + Phenyl nona 2 enoyl CoA  (cytosol)

43. R hydroxy phenyl acyl CoA thioesterase  Phenyl C90
   3 Hydroxyphenylnonanoyl CoA + H2O -> 3 Hydroxy 9 phenylnonanoic acid + CoA + H+  (cytosol)
   Genes: k141_49_61

44. R 3 Hydroxyacid Acyl CoA Synthetase  Phenyl C90
   3 Hydroxy 9 phenylnonanoic acid + ATP + CoA -> 3 Hydroxyphenylnonanoyl CoA + AMP + Diphosphate  (cytosol)

45. R  Hydroxyacyl CoANADP oxidoreductase
   3 Oxo 6 acetylthiohexanoyl CoA + H+ + NADPH <-> 3 Hydroxy 6 acetylthiohexanoyl CoA + NADP+  (cytosol)

46. 3 hydroxyacyl Coa dehydratase   3R  3 hydroxy 6 acetylthiohexanoyl CoA
   3 Hydroxy 6 acetylthiohexanoyl CoA <-> 6 acetylthiohex 2 enoyl CoA + H2O  (cytosol)

47. R hydroxy acetylthio acyl CoA thioesterase  Acetylthio C60
   3 Hydroxy 6 acetylthiohexanoyl CoA + H2O -> 3 Hydroxy 6acetylthiohexanoic acid + CoA + H+  (cytosol)
   Genes: k141_49_61

48. R 3 Hydroxyacid Acyl CoA Synthetase  Acetylthio C60
   3 Hydroxy 6acetylthiohexanoic acid + ATP + CoA -> 3 Hydroxy 6 acetylthiohexanoyl CoA + AMP + Diphosphate  (cytosol)

49. R 3 Hydroxyacid Acyl CoA Synthetase  C100
   3 hydroxydecanoic acid + ATP + CoA -> (R)-Hydroxydecanoyl-CoA + AMP + Diphosphate  (cytosol)

50. R hydroxy acyl CoA thioesterase  C100
   (R)-Hydroxydecanoyl-CoA + H2O -> 3 hydroxydecanoic acid + CoA + H+  (cytosol)
   Genes: k141_49_61

51. R 3 Hydroxyacid Acyl CoA Synthetase  C120
   3 Hydroxydodecanoic acid + ATP + CoA -> (R)-3-Hydroxydodecanoyl-CoA + AMP + Diphosphate  (cytosol)

52. R hydroxy acyl CoA thioesterase  C120
   (R)-3-Hydroxydodecanoyl-CoA + H2O -> 3 Hydroxydodecanoic acid + CoA + H+  (cytosol)
   Genes: k141_49_61

53. R 3 Hydroxyacid Acyl CoA Synthetase  C121
   3 Hydroxydodecanoic 5 en acid + ATP + CoA -> (R)-Hydroxydodecanoyl-5-en-CoA + AMP + Diphosphate  (cytosol)

54. R hydroxy acyl CoA thioesterase  C121
   (R)-Hydroxydodecanoyl-5-en-CoA + H2O -> 3 Hydroxydodecanoic 5 en acid + CoA + H+  (cytosol)
   Genes: k141_49_61

55. R 3 Hydroxyacid Acyl CoA Synthetase  C121d6
   3 Hydroxydodecanoic 6 en acid + ATP + CoA -> 3 hydroxy 6Z dodedecenyl CoA + AMP + Diphosphate  (cytosol)

56. R hydroxy acyl CoA thioesterase  C121d6
   3 hydroxy 6Z dodedecenyl CoA + H2O -> 3 Hydroxydodecanoic 6 en acid + CoA + H+  (cytosol)
   Genes: k141_49_61

57. R 3 Hydroxyacid Acyl CoA Synthetase  C140
   3 Hydroxytetradecanoic acid + ATP + CoA -> (R)-3-hydroxytetradecanoyl-coa + AMP + Diphosphate  (cytosol)

58. R hydroxy acyl CoA thioesterase  C140
   (R)-3-hydroxytetradecanoyl-coa + H2O -> 3 Hydroxytetradecanoic acid + CoA + H+  (cytosol)
   Genes: k141_49_61

59. R 3 Hydroxyacid Acyl CoA Synthetase  C141
   3 hydroxy cis myristol 7 en + ATP + CoA -> (R)-3-hydroxy-cis-myristol-7-eoyl-CoA + AMP + Diphosphate  (cytosol)

60. R hydroxy acyl CoA thioesterase  C141
   (R)-3-hydroxy-cis-myristol-7-eoyl-CoA + H2O -> 3 hydroxy cis myristol 7 en + CoA + H+  (cytosol)
   Genes: k141_49_61

61. R 3 Hydroxyacid Acyl CoA Synthetase  C142
   3 hydroxy 5Z 8Z tetradecedienic acid + ATP + CoA -> 3 hydroxy 5Z 8Z tetradecedienyl CoA + AMP + Diphosphate  (cytosol)

62. 3 hydroxyacyl Coa dehydratase   3R  3 hydroxy 5Z 8Z  tetradecedienyl CoA
   3 hydroxy 5Z 8Z tetradecedienyl CoA <-> H2O + Trans cis cis tetradec 2 5 8 trienoyl CoA  (cytosol)

63. R hydroxy acyl CoA thioesterase  C142
   3 hydroxy 5Z 8Z tetradecedienyl CoA + H2O -> 3 hydroxy 5Z 8Z tetradecedienic acid + CoA + H+  (cytosol)
   Genes: k141_49_61

64. R 3 Hydroxyacid Acyl CoA Synthetase  C160
   3 Hydroxyhexadecanoic acid + ATP + CoA -> 3 Hydroxyhexadecanoyl CoA + AMP + Diphosphate  (cytosol)

65. R hydroxy acyl CoA thioesterase  C160
   3 Hydroxyhexadecanoyl CoA + H2O -> 3 Hydroxyhexadecanoic acid + CoA + H+  (cytosol)
   Genes: k141_49_61

66. R 3 Hydroxyacid Acyl CoA Synthetase  C50
   3 Hydroxypentanoic acid + ATP + CoA -> 3 Hydroxpypentoyl CoA + AMP + Diphosphate  (cytosol)

67. R hydroxy acyl CoA thioesterase  C50
   3 Hydroxpypentoyl CoA + H2O -> 3 Hydroxypentanoic acid + CoA + H+  (cytosol)
   Genes: k141_49_61

68. R 3 Hydroxyacid Acyl CoA Synthetase  C60
   3 hydroxyhexanoic acid + ATP + CoA -> (R)-Hydroxyhexanoyl-CoA + AMP + Diphosphate  (cytosol)

69. R hydroxy acyl CoA thioesterase  C60
   (R)-Hydroxyhexanoyl-CoA + H2O -> 3 hydroxyhexanoic acid + CoA + H+  (cytosol)
   Genes: k141_49_61

70. R 3 Hydroxyacid Acyl CoA Synthetase  C80
   3 hydroxyoctanoic acid + ATP + CoA -> (R)-Hydroxyoctanoyl-CoA + AMP + Diphosphate  (cytosol)

71. R hydroxy acyl CoA thioesterase  C80
   (R)-Hydroxyoctanoyl-CoA + H2O -> 3 hydroxyoctanoic acid + CoA + H+  (cytosol)
   Genes: k141_49_61

72. R 3 Hydroxyacid Acyl CoA Synthetase  Acetylthio C40
   3 Hydroxy 4 acetylthiobutanoic acid + ATP + CoA -> 3 Hydroxy 4 acetylthiobutanyl CoA + AMP + Diphosphate  (cytosol)

73. R hydroxy acetylthio acyl CoA thioesterase  Acetylthio C40
   3 Hydroxy 4 acetylthiobutanyl CoA + H2O -> 3 Hydroxy 4 acetylthiobutanoic acid + CoA + H+  (cytosol)
   Genes: k141_49_61

Subsystem: PHAs Metabolism